Butanoate metabolism in Cupriavidus necator (strain ATCC 43291 / DSM 13513 / N-1)
Subsystem of Path2Models BMID000000140972, a genome-scale metabolic model of Cupriavidus necator (strain ATCC 43291 / DSM 13513 / N-1). It holds 37 reactions and 165 genes.
The model assigns no subsystems; reactions are grouped by the KEGG pathway of their KEGG reaction, so a group may be only a fragment of its pathway. Arrows are two-way because the pipeline did not curate directions.

1. (S)-3-Hydroxybutanoyl-CoA hydro-lyase, EC 4.2.1.-, 4.2.1.116, 4.2.1.17, 4.2.1.55
   H2O + crotonoyl-CoA(4-) <=> (S)-3-hydroxybutanoyl-CoA(4-)  (intracellular)
   Genes: CNE_RS00660 [CNE_1c01330] or CNE_RS09120 [CNE_1c18710] or CNE_RS15850 [CNE_1c32440] or CNE_RS21060 [CNE_2c06040] or CNE_RS21070 [CNE_2c06060] or CNE_RS22315 [CNE_2c08600] or CNE_RS32080 [CNE_BB1p04220] or CNE_RS32135 [CNE_BB1p04330] or CNE_RS34115 [CNE_BB1p08610] or CNE_RS34395 [CNE_BB1p09250] or MetaCyc_GH0Z_6333_MONOMER or MetaCyc_GH0Z_6547_MONOMER or MetaCyc_GH0Z_7561_MONOMER or MetaCyc_GH0Z_2197_MONOMER or MetaCyc_GH0Z_2368_MONOMER or MetaCyc_GH0Z_2702_MONOMER

2. (S)-3-Hydroxybutanoyl-CoA:NAD+ oxidoreductase, EC 1.1.1.157, 1.1.1.211, 1.1.1.35
   H(+) + NADH(2-) + acetoacetyl-CoA(4-) <=> (S)-3-hydroxybutanoyl-CoA(4-) + NAD(+)  (intracellular)
   Genes: CNE_RS02375 [CNE_1c04830] or CNE_RS07575 [CNE_1c15580] or CNE_RS34115 [CNE_BB1p08610] or CNE_RS34395 [CNE_BB1p09250] or CNE_RS01455 [CNE_1c02920] or CNE_RS05080 [CNE_1c10460] or CNE_RS26080 [CNE_2c16450]

3. (S)-3-Hydroxybutanoyl-CoA 3-epimerase, EC 5.1.2.3
   (R)-3-hydroxybutanoyl-CoA(4-) <=> (S)-3-hydroxybutanoyl-CoA(4-)  (intracellular)
   Genes: CNE_RS34115 [CNE_BB1p08610] or CNE_RS34395 [CNE_BB1p09250]

4. (S)-3-Hydroxybutanoyl-CoA:NADP+ oxidoreductase, EC 1.1.1.157, 1.1.1.35
   H(+) + acetoacetyl-CoA(4-) + NADPH <=> (S)-3-hydroxybutanoyl-CoA(4-) + NADP(+)  (intracellular)
   Genes: CNE_RS01455 [CNE_1c02920] or CNE_RS05080 [CNE_1c10460] or CNE_RS26080 [CNE_2c16450] or CNE_RS02375 [CNE_1c04830] or CNE_RS07575 [CNE_1c15580] or CNE_RS34115 [CNE_BB1p08610] or CNE_RS34395 [CNE_BB1p09250]

5. Succinate-semialdehyde:NADP+ oxidoreductase, EC 1.2.1.16, 1.2.1.79
   2 H(+) + succinate(2-) + NADPH <=> 4-oxobutanoate + H2O + NADP(+)  (intracellular)
   Genes: CNE_RS08495 [CNE_1c17420] or CNE_RS22705 [CNE_2c09410] or CNE_RS23665 [CNE_2c11430] or gabD [CNE_2c15390] or CNE_RS27880 [CNE_2c20080] or CNE_RS30885 [CNE_BB1p01510] or CNE_RS34835 [CNE_BB1p10210] or MetaCyc_GH0Z_6235_MONOMER or MetaCyc_GH0Z_7175_MONOMER or MetaCyc_GH0Z_7405_MONOMER or MetaCyc_GH0Z_1742_MONOMER or MetaCyc_GH0Z_7903_MONOMER or MetaCyc_GH0Z_4634_MONOMER or MetaCyc_GH0Z_4833_MONOMER or MetaCyc_GH0Z_5226_MONOMER or MetaCyc_GH0Z_5693_MONOMER or MetaCyc_GH0Z_7406_MONOMER

6. (R)-3-Hydroxybutanoyl-CoA:NADP+ oxidoreductase, EC 1.1.1.36
   H(+) + acetoacetyl-CoA(4-) + NADPH <=> (R)-3-hydroxybutanoyl-CoA(4-) + NADP(+)  (intracellular)
   Genes: CNE_RS07140 [CNE_1c14670] or phbB [CNE_1c20870] or phbB [CNE_BB1p07810]

7. R04254, EC 2.3.1.-
   CoA + poly(3-hydroxybutyrate) <=> (R)-3-hydroxybutanoyl-CoA(4-)  (intracellular)
   Genes: CNE_RS07130 [CNE_1c14650] or CNE_RS08975 [CNE_1c18420]

8. (3R)-3-Hydroxybutanoyl-CoA hydro-lyase, EC 1.1.1.36, 4.2.1.55
   H2O + crotonoyl-CoA(4-) <=> (R)-3-hydroxybutanoyl-CoA(4-)  (intracellular)
   Genes: MetaCyc_GH0Z_7256_MONOMER or MetaCyc_GH0Z_1867_MONOMER or MetaCyc_GH0Z_4345_MONOMER or MetaCyc_GH0Z_4845_MONOMER

9. R03545, EC 1.1.1.-
   H(+) + butanal + NADPH <=> butan-1-ol + NADP(+)  (intracellular)

10. R03544, EC 1.1.1.-
   H(+) + NADH(2-) + butanal <=> butan-1-ol + NAD(+)  (intracellular)

11. (R)-3-Hydroxybutanoate:NAD+ oxidoreductase, EC 1.1.1.30
   (R)-3-hydroxybutanoate + NAD(+) <=> H(+) + NADH(2-) + acetoacetate  (intracellular)
   Genes: CNE_RS06460 [CNE_1c13250] or MetaCyc_GH0Z_4024_MONOMER or MetaCyc_GH0Z_1325_MONOMER

12. (S)-3-hydroxy-3-methylglutaryl-CoA acetoacetate-lyase (acetyl-CoA-forming), EC 4.1.3.4
   acetoacetate + acetyl-CoA(4-) <=> (3S)-3-hydroxy-3-methylglutaryl-CoA(5-)  (intracellular)
   Genes: CNE_RS00880 [CNE_1c01770] or CNE_RS11170 [CNE_1c22950] or CNE_RS20835 [CNE_2c05590] or CNE_RS29745 [CNE_2c23930] or CNE_RS36955 [CNE_BB2p00520] or MetaCyc_GH0Z_177_MONOMER or MetaCyc_GH0Z_1945_MONOMER or MetaCyc_GH0Z_2295_MONOMER or MetaCyc_GH0Z_7622_MONOMER or MetaCyc_GH0Z_4256_MONOMER or MetaCyc_GH0Z_6073_MONOMER

13. succinyl-CoA:acetoacetate CoA-transferase, EC 2.8.3.5
   acetoacetate + succinyl-CoA(5-) <=> acetoacetyl-CoA(4-) + succinate(2-)  (intracellular)
   Genes: CNE_RS06440 [CNE_1c13210] or CNE_RS06445 [CNE_1c13220]

14. Acetyl-CoA:acetyl-CoA C-acetyltransferase, EC 2.3.1.16, 2.3.1.9
   CoA + acetoacetyl-CoA(4-) <=> 2 acetyl-CoA(4-)  (intracellular)
   Genes: CNE_RS00800 [CNE_1c01610] or CNE_RS06285 [CNE_1c12900] or CNE_RS07135 [CNE_1c14660] or bktB [CNE_1c14710] or CNE_RS07585 [CNE_1c15600] or CNE_RS21085 [CNE_2c06090] or CNE_RS21115 [CNE_2c06150] or CNE_RS21555 [CNE_2c07060] or CNE_RS24550 [CNE_2c13280] or CNE_RS31370 [CNE_BB1p02570] or CNE_RS31885 [CNE_BB1p03780] or CNE_RS32515 [CNE_BB1p05180] or CNE_RS32520 [CNE_BB1p05190] or CNE_RS34110 [CNE_BB1p08600] or CNE_RS34400 [CNE_BB1p09260] or CNE_RS35225 [CNE_BB1p11060] or CNE_RS35285 [CNE_BB1p11190] or CNE_RS37305 [CNE_BB2p01320] or CNE_RS37365 [CNE_BB2p01480]

15. (E)-Glutaconate CoA-transferase, EC 2.8.3.12
   H(+) + 2-hydroxyglutarate(2-) + acetyl-CoA(4-) <=> acetate + 2-Hydroxyglutaryl-CoA  (intracellular)
   Genes: CNE_RS21050 [CNE_2c06020] or CNE_RS21055 [CNE_2c06030]

16. Butanoyl-CoA:acetate CoA-transferase, EC 2.8.3.8
   acetyl-CoA(4-) + butyrate <=> butanoyl-CoA + acetate  (intracellular)
   Genes: MetaCyc_GH0Z_5016_MONOMER

17. acetyl-CoA: 4-hydroxybutanoate CoA transferase, EC 2.8.3.-
   acetyl-CoA(4-) + 4-hydroxybutyrate <=> 4-hydroxybutyryl-CoA(4-) + acetate  (intracellular)
   Genes: MetaCyc_GH0Z_5016_MONOMER

18. Butanoyl-CoA:oxygen 2-oxidoreductase, EC 1.3.3.6, 1.3.8.1, 1.3.8.7, 1.3.99.-, 1.3.99.2, 1.3.99.3
   H(+) + crotonoyl-CoA(4-) + FADH2 <=> H(+) + butanoyl-CoA + FAD  (intracellular)
   Genes: CNE_RS06245 [CNE_1c12820] or CNE_RS11515 [CNE_1c23670] or CNE_RS12075 [CNE_1c24790] or CNE_RS13135 [CNE_1c26980] or CNE_RS21290 [CNE_2c06520] or CNE_RS24540 [CNE_2c13260] or CNE_RS34120 [CNE_BB1p08620]

19. butanal:NAD+ oxidoreductase (CoA-acylating), EC 1.2.1.10, 1.2.1.57
   H(+) + NADH(2-) + butanoyl-CoA <=> butanal + CoA + NAD(+)  (intracellular)
   Genes: CNE_RS08715 [CNE_1c17870] or CNE_RS20530 [CNE_2c04970] or CNE_RS20755 [CNE_2c05410] or CNE_RS35645 [CNE_BB1p11960] or CNE_RS36250 [CNE_BB1p13250]

20. butanal:NADP+ oxidoreductase (CoA-acylating), EC 1.2.1.10, 1.2.1.57
   H(+) + butanoyl-CoA + NADPH <=> butanal + CoA + NADP(+)  (intracellular)

21. Succinate-semialdehyde:NAD+ oxidoreductase, EC 1.2.1.16, 1.2.1.24
   2 H(+) + NADH(2-) + succinate(2-) <=> 4-oxobutanoate + H2O + NAD(+)  (intracellular)
   Genes: CNE_RS08495 [CNE_1c17420] or CNE_RS22705 [CNE_2c09410] or CNE_RS23665 [CNE_2c11430] or gabD [CNE_2c15390] or CNE_RS27880 [CNE_2c20080] or CNE_RS30885 [CNE_BB1p01510] or CNE_RS34835 [CNE_BB1p10210] or MetaCyc_GH0Z_6315_MONOMER

22. (R)-Malate:NAD+ oxidoreductase (decarboxylating), EC 1.1.1.83
   (R)-malate(2-) + NAD(+) <=> NADH(2-) + CO(2) + pyruvate  (intracellular)
   Genes: CNE_RS02455 [CNE_1c04990] or CNE_RS08365 [CNE_1c17150] or CNE_RS10050 [CNE_1c20670] or MetaCyc_GH0Z_1715_MONOMER

23. L-glutamate 1-carboxy-lyase (4-aminobutanoate-forming), EC 4.1.1.15, 4.1.1.19
   H(+) + L-glutamate <=> CO(2) + 4-aminobutanoate  (intracellular)
   Genes: panP [CNE_1c17910]

24. 4-aminobutanoate:2-oxoglutarate aminotransferase, EC 2.6.1.19
   4-oxobutanoate + L-glutamate <=> 4-aminobutanoate + 2-oxoglutarate  (intracellular)
   Genes: CNE_RS22700 [CNE_2c09400] or CNE_RS30880 [CNE_BB1p01500] or MetaCyc_GH0Z_6314_MONOMER or MetaCyc_GH0Z_1740_MONOMER or MetaCyc_GH0Z_4632_MONOMER

25. 4-aminobutyrate transaminase (pyruvate dependent), EC 2.6.1.-, 2.6.1.96
   4-oxobutanoate + L-alanine zwitterion <=> 4-aminobutanoate + pyruvate  (intracellular)
   Genes: CNE_RS22700 [CNE_2c09400] or CNE_RS30880 [CNE_BB1p01500]

26. pyruvate:pyruvate acetaldehydetransferase (decarboxylating), EC 2.2.1.6, 4.1.3.18
   H(+) + 2 pyruvate <=> CO(2) + 2-acetyllactate  (intracellular)
   Genes: CNE_RS04750 [CNE_1c09780] or ilvN [CNE_1c09790] or CNE_RS10395 [CNE_1c21360] or CNE_RS20710 [CNE_2c05320] or CNE_RS30390 [CNE_BB1p00440] or CNE_RS30505 [CNE_BB1p00660] or CNE_RS30850 [CNE_BB1p01440] or CNE_RS34840 [CNE_BB1p10220] or MetaCyc_GH0Z_7319_MONOMER or MetaCyc_GH0Z_7445_MONOMER or MetaCyc_GH0Z_6212_MONOMER or MetaCyc_GH0Z_6234_MONOMER or MetaCyc_GH0Z_6308_MONOMER or MetaCyc_GH0Z_978_MONOMER or MetaCyc_GH0Z_979_MONOMER or MetaCyc_GH0Z_2136_MONOMER or MetaCyc_GH0Z_7764_MONOMER or MetaCyc_GH0Z_4229_MONOMER or MetaCyc_GH0Z_4372_MONOMER

27. pyruvate:ferredoxin 2-oxidoreductase (CoA-acetylating), EC 1.2.7.-, 1.2.7.1
   H(+) + CO(2) + reduced ferredoxin + acetyl-CoA(4-) <=> CoA + oxidized ferredoxin + pyruvate  (intracellular)
   Genes: aceE [CNE_1c14010] or aceF [CNE_1c14020] or lpdA [CNE_1c14040] or lpdA [CNE_1c22330] or CNE_RS18750 [CNE_2c01290] or CNE_RS18755 [CNE_2c01300] or CNE_RS18760 [CNE_2c01310] or CNE_RS23270 [CNE_2c10580] or mdeB [CNE_2c12710] or pdhA [CNE_2c22110] or CNE_RS28870 [CNE_2c22120] or CNE_RS28875 [CNE_2c22130] or aceE [CNE_BB2p00410] or MetaCyc_GH0Z_6574_MONOMER or MetaCyc_GH0Z_6583_MONOMER or MetaCyc_GH0Z_4989_MONOMER

28. Acetyl-CoA:formate C-acetyltransferase, EC 1.97.1.4, 2.3.1.54
   CoA + pyruvate <=> acetyl-CoA(4-) + formate  (intracellular)
   Genes: aceE [CNE_1c14010] or aceF [CNE_1c14020] or lpdA [CNE_1c14040] or lpdA [CNE_1c22330] or CNE_RS18750 [CNE_2c01290] or CNE_RS18755 [CNE_2c01300] or CNE_RS18760 [CNE_2c01310] or CNE_RS23270 [CNE_2c10580] or mdeB [CNE_2c12710] or pdhA [CNE_2c22110] or CNE_RS28870 [CNE_2c22120] or CNE_RS28875 [CNE_2c22130] or aceE [CNE_BB2p00410]

29. Butanoyl-CoA:(acceptor) 2,3-oxidoreductase, EC 1.3.1.44, 1.3.8.1, 1.3.99.2
   H(+) + NADH(2-) + crotonoyl-CoA(4-) <=> butanoyl-CoA + NAD(+)  (intracellular)
   Genes: CNE_RS06245 [CNE_1c12820] or CNE_RS11515 [CNE_1c23670] or CNE_RS12075 [CNE_1c24790] or CNE_RS13135 [CNE_1c26980] or CNE_RS21290 [CNE_2c06520] or CNE_RS24540 [CNE_2c13260] or CNE_RS34120 [CNE_BB1p08620]

30. butanoyl-CoA:phosphate butanoyltransferase, EC 2.3.1.19
   CoA + butanoyl phosphate(2-) <=> butanoyl-CoA + phosphate  (intracellular)

31. 4-Hydroxybutanoate:NAD+ oxidoreductase, EC 1.1.1.61
   H(+) + NADH(2-) + 4-oxobutanoate <=> 4-hydroxybutyrate + NAD(+)  (intracellular)
   Genes: MetaCyc_GH0Z_1572_MONOMER

32. Acetoacetate:CoA ligase (AMP-forming), EC 6.2.1.16
   diphosphate(3-) + acetoacetyl-CoA(4-) + AMP <=> CoA + acetoacetate + ATP  (intracellular)
   Genes: CNE_RS13440 [CNE_1c27590] or CNE_RS34070 [CNE_BB1p08520]

33. Succinate:ubiquinone oxidoreductase, EC 1.3.5.1
   succinate(2-) + Ubiquinone <=> Ubiquinol + fumarate(2-)  (intracellular)
   Genes: CNE_RS12235 [CNE_1c25120] or sdhA [CNE_1c25130] or sdhD [CNE_1c25140] or sdhC [CNE_1c25150] or CNE_RS25105 [CNE_2c14430] or CNE_RS30395 [CNE_BB1p00450] or CNE_RS30400 [CNE_BB1p00460] or CNE_RS30405 [CNE_BB1p00470] or CNE_RS30410 [CNE_BB1p00480] or CNE_RS32750 [CNE_BB1p05680]

34. Maleate cis-trans-isomerase, EC 5.2.1.1
   fumarate(2-) <=> maleate(2-)  (intracellular)
   Genes: CNE_RS00330 [CNE_1c00660] or CNE_RS04240 [CNE_1c08730] or CNE_RS08535 [CNE_1c17500] or CNE_RS21815 [CNE_2c07590] or CNE_RS28240 [CNE_2c20830] or MetaCyc_GH0Z_66_MONOMER or MetaCyc_GH0Z_873_MONOMER or MetaCyc_GH0Z_4453_MONOMER

35. (R)-3-((R)-3-Hydroxybutanoyloxy)-butanoate hydroxybutanoylhydrolase, EC 3.1.1.22
   H2O + (R)-3-[(R)-3-hydroxybutanoyloxy]butanoate <=> H(+) + 2 (R)-3-hydroxybutanoate  (intracellular)
   Genes: phaZ2 [CNE_1c21560] or MetaCyc_GH0Z_1327_MONOMER or MetaCyc_GH0Z_2156_MONOMER

36. R05118, EC 3.1.1.75
   (R)-3-[(R)-3-hydroxybutanoyloxy]butanoate + Poly[(R)-3-hydroxybutanoate]x <=> H2O + poly(3-hydroxybutyrate)  (intracellular)
   Genes: CNE_RS05315 [CNE_1c10920]

37. ATP:butanoate 1-phosphotransferase, EC 2.7.2.7
   ATP + butyrate <=> butanoyl phosphate(2-) + ADP  (intracellular)

Genes: CNE_RS02375, CNE_RS07575, CNE_RS34115, CNE_RS34395, CNE_RS01455, CNE_RS05080, CNE_RS26080, CNE_RS00660, CNE_RS09120, CNE_RS15850, CNE_RS21060, CNE_RS21070, CNE_RS22315, CNE_RS32080, CNE_RS32135, MetaCyc_GH0Z_6333_MONOMER, MetaCyc_GH0Z_6547_MONOMER, MetaCyc_GH0Z_7561_MONOMER, MetaCyc_GH0Z_2197_MONOMER, MetaCyc_GH0Z_2368_MONOMER, MetaCyc_GH0Z_2702_MONOMER, CNE_RS06245, CNE_RS11515, CNE_RS12075, CNE_RS13135, CNE_RS21290, CNE_RS24540, CNE_RS34120, CNE_RS00800, CNE_RS06285, CNE_RS07135, bktB, CNE_RS07585, CNE_RS21085, CNE_RS21115, CNE_RS21555, CNE_RS24550, CNE_RS31370, CNE_RS31885, CNE_RS32515, CNE_RS32520, CNE_RS34110, CNE_RS34400, CNE_RS35225, CNE_RS35285, CNE_RS37305, CNE_RS37365, CNE_RS00880, CNE_RS11170, CNE_RS20835, CNE_RS29745, CNE_RS36955, MetaCyc_GH0Z_177_MONOMER, MetaCyc_GH0Z_1945_MONOMER, MetaCyc_GH0Z_2295_MONOMER, MetaCyc_GH0Z_7622_MONOMER, MetaCyc_GH0Z_4256_MONOMER, MetaCyc_GH0Z_6073_MONOMER, CNE_RS06460, MetaCyc_GH0Z_4024_MONOMER, MetaCyc_GH0Z_1325_MONOMER, CNE_RS06440, CNE_RS06445, CNE_RS08495, CNE_RS22705, CNE_RS23665, gabD, CNE_RS27880, CNE_RS30885, CNE_RS34835, MetaCyc_GH0Z_6315_MONOMER, MetaCyc_GH0Z_6235_MONOMER, MetaCyc_GH0Z_7175_MONOMER, MetaCyc_GH0Z_7405_MONOMER, MetaCyc_GH0Z_1742_MONOMER, MetaCyc_GH0Z_7903_MONOMER, MetaCyc_GH0Z_4634_MONOMER, MetaCyc_GH0Z_4833_MONOMER, MetaCyc_GH0Z_5226_MONOMER, MetaCyc_GH0Z_5693_MONOMER, MetaCyc_GH0Z_7406_MONOMER, CNE_RS22700, CNE_RS30880, MetaCyc_GH0Z_6314_MONOMER, MetaCyc_GH0Z_1740_MONOMER, MetaCyc_GH0Z_4632_MONOMER, panP, CNE_RS04750, ilvN, CNE_RS10395, CNE_RS20710, CNE_RS30390, CNE_RS30505, CNE_RS30850, CNE_RS34840, MetaCyc_GH0Z_7319_MONOMER, MetaCyc_GH0Z_7445_MONOMER, MetaCyc_GH0Z_6212_MONOMER, MetaCyc_GH0Z_6234_MONOMER, MetaCyc_GH0Z_6308_MONOMER, MetaCyc_GH0Z_978_MONOMER, MetaCyc_GH0Z_979_MONOMER, MetaCyc_GH0Z_2136_MONOMER, MetaCyc_GH0Z_7764_MONOMER, MetaCyc_GH0Z_4229_MONOMER, MetaCyc_GH0Z_4372_MONOMER, CNE_RS07140, phbB, phaZ2, MetaCyc_GH0Z_1327_MONOMER, MetaCyc_GH0Z_2156_MONOMER, CNE_RS13440, CNE_RS34070, CNE_RS07130, CNE_RS08975, CNE_RS05315, CNE_RS08715, CNE_RS20530, CNE_RS20755, CNE_RS35645, CNE_RS36250, CNE_RS02455, CNE_RS08365, CNE_RS10050, MetaCyc_GH0Z_1715_MONOMER, CNE_RS00330, CNE_RS04240, CNE_RS08535, CNE_RS21815, CNE_RS28240, MetaCyc_GH0Z_66_MONOMER, MetaCyc_GH0Z_873_MONOMER, MetaCyc_GH0Z_4453_MONOMER, CNE_RS21050, CNE_RS21055, aceE, aceF, lpdA, CNE_RS18750, CNE_RS18755, CNE_RS18760, CNE_RS23270, mdeB, pdhA, CNE_RS28870, CNE_RS28875, MetaCyc_GH0Z_6574_MONOMER, MetaCyc_GH0Z_6583_MONOMER, MetaCyc_GH0Z_4989_MONOMER, CNE_RS12235, sdhA, sdhD, sdhC, CNE_RS25105, CNE_RS30395, CNE_RS30400, CNE_RS30405, CNE_RS30410, CNE_RS32750, MetaCyc_GH0Z_7256_MONOMER, MetaCyc_GH0Z_1867_MONOMER, MetaCyc_GH0Z_4345_MONOMER, MetaCyc_GH0Z_4845_MONOMER, MetaCyc_GH0Z_5016_MONOMER, MetaCyc_GH0Z_1572_MONOMER